One subsystem of KBase model GCF_000010405.1, a genome-scale metabolic model of Candidatus Vesicomyidisocius calyptogenae: 6 reactions and 5 genes.
The model file names no subsystems; reactions are grouped by the subsystem or pathway that their identifiers have in BiGG, VMH, KEGG or MetaCyc, so a group may be only a fragment of its pathway.

1. ATP:4-amino-5-hydroxymethyl-2-methylpyrimidine 5-phosphotransferase, EC 2.7.1.49
   ATP + Toxopyrimidine <=> ADP + H+ + 4-Amino-5-phosphomethyl-2-methylpyrimidine  (cytosol)
   Genes: COSY_RS04295

2. ATP:4-amino-2-methyl-5-phosphomethylpyrimidine phosphotransferase, EC 2.7.4.7
   ATP + H+ + 4-Amino-5-phosphomethyl-2-methylpyrimidine <=> ADP + 4-Amino-2-methyl-5-diphosphomethylpyrimidine  (cytosol)
   Genes: COSY_RS04295

3. 2-methyl-4-amino-5-hydroxymethylpyrimidine-diphosphate:4-methyl-5-(2-phosphoethyl)-thiazole 2-methyl-4-aminopyridine-5-methenyltransferase, EC 2.5.1.3
   4-Methyl-5--2-phosphoethyl-thiazole + 4-Amino-2-methyl-5-diphosphomethylpyrimidine <=> PPi + Thiamine phosphate  (cytosol)
   Genes: COSY_RS00430

4. ATP:thiamin-phosphate phosphotransferase, EC 2.7.4.16
   ATP + H+ + Thiamine phosphate <=> ADP + TPP  (cytosol)
   Genes: COSY_RS01915

5. glycine oxidase, EC 1.4.3.19
   Glycine => 3 H+ + Iminoglycine  (cytosol)
   Genes: COSY_RS03000

6. 1-Deoxy-D-xylulose-5-phosphate pyruvate-lyase (carboxylating), EC 2.2.1.7
   Pyruvate + H+ + Glyceraldehyde3-phosphate => CO2 + 1-deoxy-D-xylulose5-phosphate  (cytosol)
   Genes: COSY_RS01775

Subsystem: Thiamine metabolism